Organism: Mus musculus
Category: Metabolic
Propagated by homology from PW020036

## Description
A triglyceride (TG, triacylglycerol, TAG, or triacylglyceride) is an ester derived from glycerol and three fatty acids. Triglycerides are the main constituents of body fat in humans and other animals, as well as vegetable fat. They are also present in the blood to enable the bidirectional transference of adipose fat and blood glucose from the liver, and are a major component of human skin oils. (Wikipedia) De novo biosynthesis of triglycerides is also known as the phosphatidic acid pathway, and it is mainly associated with the liver and adipose tissue. All membrane-localized enzymes are coloured dark green in the image. First, dihydroxyacetone phosphate (or glycerone phosphate) from glycolysis is used by the cytosolic enzyme glycerol-3-phosphate dehydrogenase [NAD(+)] to synthesize sn-glycerol 3-phosphate. Second, the mitochondrial outer membrane enzyme glycerol-3-phosphate acyltransferase esterifies an acyl-group to the sn-1 position of sn-glycerol 3-phosphate to form 1-acyl-sn-glycerol 3-phosphate (lysophosphatidic acid or LPA). The next three steps are localized to the endoplasmic reticulum membrane. The enzyme 1-acyl-sn-glycerol-3-phosphate acyltransferase converts LPA into phosphatidic acid (1,2-diacyl-sn-glycerol 3-phosphate) by esterifying an acyl-group to the sn-2 position of the glycerol backbone. Next, magnesium-dependent phosphatidate phosphatase catalyzes the conversion of phosphatidic acid into diacylglycerol. Last, the enzyme diacylglycerol O-acyltransferase synthesizes triacylglycerol from diacylglycerol and a fatty acyl-CoA.

## Reactions among these elements
1. Dihydroxyacetone phosphate + NADH => Glycerol 3-phosphate + NAD; catalysed by Glycerol-3-phosphate dehydrogenase [NAD(+)], cytoplasmic (Gpd1)
2. Eicosanoyl-CoA + Glycerol 3-phosphate => Coenzyme A + LysoPA(20:0/0:0); catalysed by Glycerol-3-phosphate acyltransferase (Gpam)
3. LysoPA(20:0/0:0) + Erucoyl-CoA => Coenzyme A + PA(20:0/22:1(13Z)); catalysed by 1-Acyl-sn-glycerol-3-phosphate acyltransferase (Agpat2)
4. PA(20:0/22:1(13Z)) + Water => DG(20:0/22:1(13Z)/0:0) + Phosphate; catalysed by Phosphatidate phosphatase (Lpin1)
5. DG(20:0/22:1(13Z)/0:0) + Palmitoleyl-CoA => TG(20:0/22:1(13Z)/16:1(9Z)) + Coenzyme A; catalysed by Diacylglycerol O-acyltransferase

## Proteins
Glycerol-3-phosphate dehydrogenase [NAD(+)], cytoplasmic (Gpd1, P13707)

## Metabolites
Coenzyme A; DG(20:0/22:1(13Z)/0:0); Dihydroxyacetone phosphate; Eicosanoyl-CoA; Erucoyl-CoA; Glycerol 3-phosphate; Hydrogen Ion; LysoPA(20:0/0:0); NAD; NADH; PA(20:0/22:1(13Z)); Palmitoleyl-CoA; Phosphate; TG(20:0/22:1(13Z)/16:1(9Z)); Water

Pathway: De Novo Triacylglycerol Biosynthesis TG(20:0/22:1(13Z)/16:1(9Z)) (PW135296)